One subsystem of PJ (cumbof/muODE), a genome-scale metabolic model of an organism or community that the file does not name: 27 reactions and 5 genes.

- H2O + NADP + 2,5-Dioxopentanoate ⇌ 2 H+ + NADPH + 2-Oxoglutarate in the cytosol. 2,5-dioxopentanoate:NADP+ 5-oxidoreductase (EC 1.2.1.3), encoded by CP102285_1_1276.
- H2O + NAD + Acetaldehyde → 2 H+ + NADH + Acetate in the cytosol. Acetaldehyde:NAD+ oxidoreductase (EC 1.2.1.3), encoded by CP102285_1_1276.
- ATP + CoA + Acetate → PPi + H+ + AMP + Acetyl-CoA in the cytosol. Acetate:CoA ligase (AMP-forming) (EC 6.2.1.1), encoded by CP102285_1_23.
- ATP + Acetate → PPi + Acetyl adenylate in the cytosol. ATP:acetate adenylyltransferase (EC 6.2.1.1), encoded by CP102285_1_23.
- CoA + Acetyl adenylate → H+ + AMP + Acetyl-CoA in the cytosol. acetyl adenylate:CoA acetyltransferase (EC 6.2.1.1), encoded by CP102285_1_23.
- 2 H+ + NADH + beta-Alanine ⇌ H2O + NAD + 3-Aminopropanal in the cytosol. 3-aminopropanal:NAD+ oxidoreductase (EC 1.2.1.3), encoded by CP102285_1_1276.
- NAD + Glycerol ⇌ H+ + NADH + D-Glyceraldehyde in the cytosol. Glycerol:NAD+ oxidoreductase (EC 1.1.1.21), encoded by CP102285_1_1551 or CP102285_1_1640 or CP102285_1_1700.
- H2O + NAD + D-Glyceraldehyde → 2 H+ + NADH + Glycerate in the cytosol. D-Glyceraldehyde:NAD+ oxidoreductase (EC 1.2.1.3), encoded by CP102285_1_1276.
- H2O + NADP + 4-Aminobutanal → 2 H+ + NADPH + GABA in the cytosol. 4-Aminobutyraldehyde:NAD+ oxidoreductase (EC 1.2.1.3), encoded by CP102285_1_1276.
- H2O + NAD + 4-Aminobutanal → 2 H+ + NADH + GABA in the cytosol. 4-aminobutanal:NAD+ 1-oxidoreductase (EC 1.2.1.3), encoded by CP102285_1_1276.
- H2O + NAD + Indoleacetaldehyde ⇌ 2 H+ + NADH + Indoleacetate in the cytosol. Indole-3-acetaldehyde:NAD+ oxidoreductase (EC 1.2.1.3), encoded by CP102285_1_1276.
- H2O + NAD + 2-Propyn-1-al ⇌ 2 H+ + NADH + Propynoate in the cytosol. 2-Propyn-1-al:NAD+ oxidoreductase (EC 1.2.1.3), encoded by CP102285_1_1276.
- 2 H2O + NAD + Glucurone → 3 H+ + NADH + D-Glucarate in the cytosol. D-Glucuronolactone:NAD+ oxidoreductase (EC 1.2.1.3), encoded by CP102285_1_1276.
- H2O + NAD + 4-Trimethylammoniobutanal ⇌ 2 H+ + NADH + gamma-butyrobetaine in the cytosol. 4-Trimethylammoniobutanal:NAD+ 1-oxidoreductase (EC 1.2.1.3), encoded by CP102285_1_1276.
- H2O + NAD + Protocatechuatealdehyde ⇌ 2 H+ + NADH + Homoprotocatechuate in the cytosol. 3,4-Dihydroxyphenylacetaldehyde:NAD+ oxidoreductase (EC 1.2.1.29), encoded by CP102285_1_1276.
- H2O + NAD + 3-Oxo-2-methylpropanoate ⇌ 2 H+ + NADH + Methylmalonate in the cytosol. (S)-Methylmalonate semialdehyde:NAD+ oxidoreductase (EC 1.2.1.3), encoded by CP102285_1_1276.
- H2O + NAD + Imidazole acetaldehyde ⇌ 2 H+ + NADH + 4-Imidazoleacetate in the cytosol. Imidazole acetaldehyde:NAD+ oxidoreductase (EC 1.2.1.3), encoded by CP102285_1_1276.
- H2O + NAD + 3alpha,7alpha-Dihydroxy-5beta-cholestan-26-al ⇌ 2 H+ + NADH + 3alpha,7alpha-Dihydroxy-5beta-cholestanate in the cytosol. 3alpha,7alpha-Dihydroxy-5beta-cholestan-26-al:NAD+ oxidoreductase (EC 1.2.1.3), encoded by CP102285_1_1276.
- H2O + NAD + 3,4-Dihydroxymandelaldehyde ⇌ 2 H+ + NADH + Dihydroxymandelic acid in the cytosol. 3,4-Dihydroxymandelaldehyde:NAD+ oxidoreductase (EC 1.2.1.3), encoded by CP102285_1_1276.
- H2O + NAD + 3-Methoxy-4-hydroxyphenylglycolaldehyde ⇌ 2 H+ + NADH + Vanillylmandelic acid in the cytosol. 3-Methoxy-4-hydroxyphenylglycolaldehyde:NAD+ oxidoreductase (EC 1.2.1.3), encoded by CP102285_1_1276.
- H2O + NAD + 5-Hydroxyindoleacetaldehyde ⇌ 2 H+ + NADH + 5-Hydroxyindoleacetate in the cytosol. 5-Hydroxyindoleacetaldehyde:NAD+ oxidoreductase (EC 1.2.1.3), encoded by CP102285_1_1276.
- H2O + NAD + N4-Acetylaminobutanal ⇌ 2 H+ + NADH + 4-Acetamidobutanoate in the cytosol. N4-Acetylaminobutanal:NAD+ oxidoreductase (EC 1.2.1.3), encoded by CP102285_1_1276.
- H2O + NAD + 2-Chloroethanal ⇌ 2 H+ + NADH + Chloroacetic acid in the cytosol. Chloroacetaldehyde:NAD+ oxidoreductase (EC 1.2.1.3), encoded by CP102285_1_1276.
- H2O + NAD + Perillaldehyde ⇌ 2 H+ + NADH + Perillic acid in the cytosol. Aldehyde:NAD+ oxidoreductase (EC 1.2.1.3), encoded by CP102285_1_1276.
- H2O + NAD + octanal ⇌ 2 H+ + NADH + octanoate in the cytosol. 1-octanal dehydrogenase (NAD+) (EC 1.2.1.3), encoded by CP102285_1_1276.
- H2O + NAD + 1-Octanal ⇌ 2 H+ + NADH + octanoate in the cytosol. fatty aldehyde dehydrogenase (EC 1.2.1.3), encoded by CP102285_1_1276.
- H2O + NAD + 3-Butyn-1-al ⇌ 2 H+ + NADH + 3-Butynoate in the cytosol. 3-Butyn-1-al:NAD+ oxidoreductase (EC 1.2.1.3), encoded by CP102285_1_1276.

Genes: CP102285_1_23, CP102285_1_1276, CP102285_1_1551, CP102285_1_1640, CP102285_1_1700

Subsystem: ethanol degradation II